Cardiolipin Biosynthesis CL(18:1(11Z)/18:1(9Z)/18:2(9Z,12Z)/22:5(4Z,7Z,10Z,13Z,16Z)) (SMP0094099, PW095120)

Organism: Rattus norvegicus
Category: Metabolic

Description
Cardiolipin (CL) is an important component of the inner mitochondrial membrane where it constitutes about 20% of the total lipid composition. It is essential for the optimal function of numerous enzymes that are involved in mitochondrial energy metabolism (Wikipedia). Cardiolipin biosynthesis occurs mainly in the mitochondria, but there also exists an alternative synthesis route for CDP-diacylglycerol that takes place in the endoplasmic reticulum. This second route may supplement this pathway. All membrane-localized enzymes are coloured dark green in the image. First, dihydroxyacetone phosphate (or glycerone phosphate) from glycolysis is used by the cytosolic enzyme glycerol-3-phosphate dehydrogenase [NAD(+)] to synthesize sn-glycerol 3-phosphate. Second, the mitochondrial outer membrane enzyme glycerol-3-phosphate acyltransferase esterifies an acyl-group to the sn-1 position of sn-glycerol 3-phosphate to form 1-acyl-sn-glycerol 3-phosphate (lysophosphatidic acid or LPA). Third, the enzyme 1-acyl-sn-glycerol-3-phosphate acyltransferase converts LPA into phosphatidic acid (PA or 1,2-diacyl-sn-glycerol 3-phosphate) by esterifying an acyl-group to the sn-2 position of the glycerol backbone. PA is then transferred to the inner mitochondrial membrane to continue cardiolipin synthesis. Fourth, magnesium-dependent phosphatidate cytidylyltransferase catalyzes the conversion of PA into CDP-diacylglycerol. Fifth, CDP-diacylglycerol--glycerol-3-phosphate 3-phosphatidyltransferase synthesizes phosphatidylglycerophosphate (PGP). Sixth, phosphatidylglycerophosphatase and protein-tyrosine phosphatase dephosphorylates PGP to form phosphatidylglycerol (PG). Last, cardiolipin synthase catalyzes the synthesis of cardiolipin by transferring a phosphatidyl group from a second CDP-diacylglycerol to PG. It requires a divalent metal cation cofactor.

Reactions
1. NADH + Dihydroxyacetone phosphate + Hydrogen Ion => NAD + Glycerol 3-phosphate; catalysed by Glycerol-3-phosphate dehydrogenase [NAD(+)], cytoplasmic (Gpd1l)
2. Glycerol 3-phosphate + cis-Vaccenoyl-CoA => Coenzyme A + LPA(18:1(11Z)/0:0); catalysed by Glycerol-3-phosphate acyltransferase 2, mitochondrial (Gpat2)
3. Oleoyl-CoA + LPA(18:1(11Z)/0:0) => Coenzyme A + PA(18:1(11Z)/18:1(9Z)); catalysed by 1-acylglycerol-3-phosphate O-acyltransferase 1
4. Transport: PA(18:1(11Z)/18:1(9Z)) [Mitochondrial Outer Membrane] => PA(18:1(11Z)/18:1(9Z)) [Mitochondrial Inner Membrane]
5. Cytidine triphosphate + PA(18:1(11Z)/18:1(9Z)) => CDP-DG(18:1(11Z)/18:1(9Z)) + Pyrophosphate; catalysed by Phosphatidate cytidylyltransferase (Cds2); EC 2.7.7.41
6. CDP-DG(18:1(11Z)/18:1(9Z)) + Glycerol 3-phosphate => Cytidine monophosphate + PGP(18:1(11Z)/18:1(9Z)); catalysed by CDP-diacylglycerol--glycerol-3-phosphate 3-phosphatidyltransferase (Pgs1); EC 2.7.8.5
7. PGP(18:1(11Z)/18:1(9Z)) + Water => PG(18:1(11Z)/18:1(9Z)) + Phosphate; catalysed by Phosphatidylglycerophosphatase and protein-tyrosine phosphatase 1 (Ptpmt1)
8. CDP-DG(18:2(9Z,12Z)/22:5(4Z,7Z,10Z,13Z,16Z)) + PG(18:1(11Z)/18:1(9Z)) => Cytidine monophosphate + CL(18:1(11Z)/18:1(9Z)/18:2(9Z,12Z)/22:5(4Z,7Z,10Z,13Z,16Z)); catalysed by Cardiolipin synthase (CMP-forming) (Crls1)

Linked pathways
Glycolysis via Dihydroxyacetone phosphate

Proteins
Phosphatidate cytidylyltransferase (Cds2, G3V8W2); Phosphatidylglycerophosphatase and protein-tyrosine phosphatase 1 (Ptpmt1, G3V7B6); CDP-diacylglycerol--glycerol-3-phosphate 3-phosphatidyltransferase (Pgs1, D4A5W8); Cardiolipin synthase (CMP-forming) (Crls1, Q5U2V5); Glycerol-3-phosphate dehydrogenase [NAD(+)] (Gpd1l, D3ZAP9); Glycerol-3-phosphate acyltransferase 2, mitochondrial (Gpat2, D3ZI76); 1-acylglycerol-3-phosphate O-acyltransferase 1

Metabolites
CDP-DG(18:1(11Z)/18:1(9Z)); CDP-DG(18:2(9Z,12Z)/22:5(4Z,7Z,10Z,13Z,16Z)); CL(18:1(11Z)/18:1(9Z)/18:2(9Z,12Z)/22:5(4Z,7Z,10Z,13Z,16Z)); Coenzyme A; Cytidine monophosphate; Cytidine triphosphate; Dihydroxyacetone phosphate; Glycerol 3-phosphate; Hydrogen Ion; LPA(18:1(11Z)/0:0); NAD; NADH; Oleoyl-CoA; PA(18:1(11Z)/18:1(9Z)); PG(18:1(11Z)/18:1(9Z)); PGP(18:1(11Z)/18:1(9Z)); Phosphate; Pyrophosphate; Water; cis-Vaccenoyl-CoA